modelS_glutamate_glutamine_change_6_ASNS1_chnage_dir_180917 (sulheim/iKS1317): Exchange and demand reactions
Organism: Streptomyces coelicolor A3(2)
108 reactions.

Boundary reactions, cytoplasm, leaves the system: 2-(Hydroxymethyl)phenol; E-3-carboxy-2-pentenedioate 6-methyl ester; Actinorhodin; Dialuric acid; L-ectoine; germicidin A; germicidin B; germicidin C; germicidin D; mycothiol (reduced); undecylprodigiosin.
Boundary reactions, extracellular, leaves the system: 1,4-alpha-D-glucan; 1-alpha-D-Galactosyl-myo-inositol; 2',3'-Cyclic AMP; 2',3'-Cyclic CMP; 2',3'-Cyclic GMP; 2',3'-Cyclic UMP; 3'-AMP; 3'-cmp; 3'-GMP; 3'-UMP; 5-Dehydro-D-gluconate; 5-Methylthio-D-ribose; D-Arabinitol; O-Acetyl-L-serine; Agmatine; beta-Alanine; D-Alanine; L-Alanine; L-Arabinose; L-Arginine; L-Asparagine; L-Aspartate; calcium-dependent antibiotics 2b; Cellobiose; Coelichelin (unloaded); Cu+; L-Cysteine; dAMP; dCMP; Ferrioxamine B (unloaded); Ferrioxamine E (unloaded); dGMP; Dihydroxyacetone; dIMP; dUMP; Epimelibiose; Ferricoelichelin; Ferrioxamine B; Ferrioxamine E; sn-Glycero-3-phosphocholine; sn-Glycero-3-phosphoethanolamine; Glycerophosphoglycerol; sn-Glycero-3-phospho-1-inositol; Glycerophosphoserine; gamma-actinorhodin; D-Galactonate; Galactosylglycerol; L-Glutamine; L-Glutamate; D-Glyceraldehyde; (R)-Glycerate; GMP; L-Histidine; L-Homoserine; L-Idonate; L-Isoleucine; IMP; D-Lactate; L-Lactate; L-alanine-D-glutamate; L-Leucine; Lipoate; L-Lysine; L-Lyxose; L-Malate; Maltoheptaose; Maltopentaose; Maltotetraose; Melibiitol; L-Methionine; Phenylacetaldehyde; L-Phenylalanine; L-Proline; D-Ribose; D-Sorbitol; L-Serine; D-tartrate; L-Threonine; L-Tryptophan; L-Tyrosine; UMP; L-Valine; Vanillate; Xanthosine 5'-phosphate; D-Xylose; anthranilate; citrulline; L,L-diaminopimelate; DARABINOSE; D-Lyxose; D-serine; Formylanthranilate; hydroxymethylpyrimidine; hypoxanthine; phenylacetate.
Boundary reactions, extracellular, both ways: D-Glucose; Tungstate.